One subsystem of Lactobacillus fermentum strain 103 (Tjmoutinho/Lactobacillus), a genome-scale metabolic model of Limosilactobacillus fermentum: 8 reactions and 6 genes.
The model file names no subsystems; reactions are grouped by the subsystem or pathway that their identifiers have in BiGG, VMH, KEGG or MetaCyc, so a group may be only a fragment of its pathway.

1. D-ribulose 5-phosphate formate-lyase (L-3,4-dihydroxybutan-2-one 4-phosphate-forming), EC 4.1.99.12
   D-Ribulose5-phosphate → Formate + H+ + 3-4-dihydroxy-2-butanone4-phosphate  (cytosol)
   Genes: 1613_._167_._peg_._729 and 1613_._167_._peg_._729

2. 5-amino-6-(D-ribitylamino)uracil butanedionetransferase, EC 2.5.1.78
   4--1-D-Ribitylamino-5-aminouracil + 3-4-dihydroxy-2-butanone4-phosphate ⇌ 2 H2O + Phosphate + H+ + 6-7-Dimethyl-8--1-D-ribityllumazine  (cytosol)
   Genes: 1613_._167_._peg_._728

3. 6,7-Dimethyl-8-(1-D-ribityl)lumazine:6,7-dimethyl-8-(1-D-ribityl)lumazine 2,3-butanediyltransferase, EC 2.5.1.9
   H+ + 2 6-7-Dimethyl-8--1-D-ribityllumazine → Riboflavin + 4--1-D-Ribitylamino-5-aminouracil  (cytosol)
   Genes: 1613_._167_._peg_._730

4. ATP:riboflavin 5'-phosphotransferase, EC 2.7.1.26
   ATP + Riboflavin ⇌ ADP + FMN + H+  (cytosol)
   Genes: 1613_._167_._peg_._317 and 1613_._167_._peg_._317

5. ATP:FMN adenylyltransferase, EC 2.7.7.2
   ATP + FMN → PPi + FAD  (cytosol)
   Genes: 1613_._167_._peg_._317 and 1613_._167_._peg_._317

6. GTP 7,8-8,9-dihydrolase (diphosphate-forming), EC 3.5.4.25
   3 H2O + GTP → PPi + Formate + 3 H+ + 2,5-Diamino-6-(5'-phosphoribosylamino)-4-pyrimidineone  (cytosol)
   Genes: 1613_._167_._peg_._729

7. 2,5-Diamino-6-hydroxy-4-(5-phosphoribosylamino)-pyrimidine 2-aminohydrolase, EC 3.5.4.26
   H2O + H+ + 2,5-Diamino-6-(5'-phosphoribosylamino)-4-pyrimidineone → NH3 + 5-Amino-6--5-phosphoribosylaminouracil  (cytosol)
   Genes: (1613_._167_._peg_._731 and 1613_._167_._peg_._731) or 1613_._167_._peg_._907

8. 5-amino-6-(5-phosphoribitylamino)uracil:NADP+ 1'-oxidoreductase, EC 1.1.1.193
   NADP + 5-Amino-6--5-phosphoribitylaminouracil ⇌ NADPH + H+ + 5-Amino-6--5-phosphoribosylaminouracil  (cytosol)
   Genes: 1613_._167_._peg_._731 or 1613_._167_._peg_._731

Genes: 1613_._167_._peg_._729, 1613_._167_._peg_._317, 1613_._167_._peg_._728, 1613_._167_._peg_._730, 1613_._167_._peg_._731, 1613_._167_._peg_._907

Subsystem: Riboflavin metabolism